C5-Branched dibasic acid metabolism - Enterobacter cloacae ECNIH2
KEGG pathway ecle00660
Organism: Enterobacter cloacae ECNIH2 (Prokaryotes > Bacteria > Enterobacteria > Enterobacter)
Genes are placed on KEGG's reference pathway by orthology. The organism may not use every step.
Class: Metabolism > Carbohydrate metabolism

Isoleucine biosynthesis, pyruvate => 2-oxobutanoate (module M00535, partly present):
Step 1: Pyruvate => (R)-2-Methylmalate. Reaction R07399. No gene is listed for this step.
Step 2: (R)-2-Methylmalate <=> 2-Methylmaleate. (R)-2-Methylmalate <=> 2-Methylmaleate + H2O (R03896, EC 4.2.1.35). Catalysed by 3-isopropylmalate/(R)-2-methylmalate dehydratase large subunit: ECNIH2_04505; 3-isopropylmalate/(R)-2-methylmalate dehydratase small subunit: leuD (ECNIH2_04500).
Step 3: 2-Methylmaleate <=> D-erythro-3-Methylmalate. 2-Methylmaleate + H2O <=> D-erythro-3-Methylmalate (R03898, EC 4.2.1.35). Catalysed by 3-isopropylmalate/(R)-2-methylmalate dehydratase large subunit: ECNIH2_04505; 3-isopropylmalate/(R)-2-methylmalate dehydratase small subunit: leuD.
Step 4: D-erythro-3-Methylmalate <=> 2-Oxobutanoate. 2-Oxobutanoate + CO2 + NADH + H+ <=> D-erythro-3-Methylmalate + NAD+ (R00994, EC 1.1.1.85). Catalysed by 3-isopropylmalate dehydrogenase: ECNIH2_04510.

Further reactions:
  Pyruvate => (S)-2-Acetolactate. (S)-2-Acetolactate + CO2 <=> 2 Pyruvate (R00226, EC 2.2.1.6). Catalysed by acetolactate synthase I/II/III large subunit: ECNIH2_18955, ECNIH2_22775, ECNIH2_06525, ECNIH2_00635, ECNIH2_04525; acetolactate synthase I/III small subunit: ECNIH2_00640, ilvH (ECNIH2_04530); acetolactate synthase II small subunit: ilvM (ECNIH2_22770).
  (S)-2-Acetolactate => (R)-Acetoin. (S)-2-Acetolactate <=> (R)-Acetoin + CO2 (R02948, EC 4.1.1.5). Catalysed by acetolactate decarboxylase: ECNIH2_06520.
  Itaconate <=> Itaconyl-CoA. ATP + Itaconate + CoA <=> ADP + Orthophosphate + Itaconyl-CoA (R02404, EC 6.2.1.5). Catalysed by succinyl-CoA synthetase alpha subunit: ECNIH2_07320; succinyl-CoA synthetase beta subunit: sucC (ECNIH2_07315).
